One subsystem of Halomonas_elongata_ModelV2 (EnuhBlaise/Halomonas-elongata-Genome-Scale-Model), a genome-scale metabolic model of Halomonas elongata: 3 reactions and 3 genes.
The model file names no subsystems; reactions are grouped by the subsystem or pathway that their identifiers have in BiGG, VMH, KEGG or MetaCyc, so a group may be only a fragment of its pathway.

1. Acyl Carrier Protein Synthase, EC 3.6.1.-
   Coenzyme A + H2O => 2 H+ + Pantetheine 4'-phosphate + Adenosine 3',5'-bisphosphate  (cytosol)
   Genes: fig_6666666_879901_peg_3434

2. 5,10-methylenetetrahydrofolate reductase (FADH2), EC 1.7.99.5
   Flavin adenine dinucleotide reduced + H+ + 5,10-Methylenetetrahydrofolate => 5-Methyltetrahydrofolate + Flavin adenine dinucleotide oxidized  (cytosol)
   Genes: fig_6666666_879901_peg_3921

3. Phosphopantothenate-cysteine ligase, EC 6.3.2.5
   D-4'-Phosphopantothenate + CTP + L-Cysteine => N-((R)-4-Phosphopantothenoyl)-L-cysteine + CDP + H+ + Phosphate  (cytosol)
   Genes: fig_6666666_879901_peg_2287

Genes: fig_6666666_879901_peg_3434, fig_6666666_879901_peg_3921, fig_6666666_879901_peg_2287

Subsystem: Vitamins and Cofactor Biosynthesis